Path2Models BMID000000142600: Pyruvate metabolism
Organism: Bradyrhizobium oligotrophicum S58
37 reactions and 70 genes.
The model assigns no subsystems; reactions are grouped by the KEGG pathway of their KEGG reaction, so a group may be only a fragment of its pathway. Arrows are two-way because the pipeline did not curate directions.

1. Acetyl-CoA:acetyl-CoA C-acetyltransferase, EC 2.3.1.16, 2.3.1.9
   CoA + acetoacetyl-CoA(4-) <-> 2 acetyl-CoA(4-)  (intracellular)
   Genes: S58_RS03605 [S58_07290] or S58_RS07130 [S58_14510] or S58_RS10430 [S58_21270] or S58_RS15010 [S58_30630] or S58_RS22005 [S58_44980] or S58_RS24735 [S58_50490] or S58_RS25535 [S58_52100] or S58_RS32550 [S58_66460] or S58_RS32805 [S58_66950] or S58_RS34705 [S58_70810]

2. acetyl-CoA:enzyme N6-(dihydrolipoyl)lysine S-acetyltransferase, EC 2.3.1.12
   dihydrolipoylprotein + acetyl-CoA(4-) <-> CoA + [Dihydrolipoyllysine-residue acetyltransferase] S-acetyldihydrolipoyllysine  (intracellular)
   Genes: S58_RS17390 [S58_35530] or S58_RS25970 [S58_52990] or lpdA [S58_04170] or pdhA [S58_35500] or S58_RS17380 [S58_35510] or lpdA [S58_35540] or S58_RS25140 [S58_51300] or lpdA [S58_52970] or aceE [S58_53000]

3. R03270, EC 1.2.4.1
   H(+) + [Dihydrolipoyllysine-residue acetyltransferase] S-acetyldihydrolipoyllysine + Thiamine diphosphate <-> 2-Hydroxyethyl-ThPP + Enzyme N6-(lipoyl)lysine  (intracellular)
   Genes: pdhA [S58_35500] or S58_RS17380 [S58_35510] or S58_RS25140 [S58_51300] or aceE [S58_53000] or lpdA [S58_04170] or S58_RS17390 [S58_35530] or lpdA [S58_35540] or lpdA [S58_52970] or S58_RS25970 [S58_52990]

4. pyruvate:thiamin diphosphate acetaldehydetransferase (decarboxylating), EC 1.2.4.1, 2.2.1.6, 4.1.1.1
   H(+) + H(+) + pyruvate + Thiamine diphosphate <-> CO(2) + 2-Hydroxyethyl-ThPP  (intracellular)
   Genes: pdhA [S58_35500] or S58_RS17380 [S58_35510] or S58_RS25140 [S58_51300] or aceE [S58_53000] or S58_RS04565 [S58_09200] or S58_RS07760 [S58_15790] or S58_RS10010 [S58_20390] or ilvN [S58_20410] or S58_RS16100 [S58_32850] or S58_RS19090 [S58_39030] or S58_RS24595 [S58_50210] or S58_RS28545 [S58_58270] or lpdA [S58_04170] or S58_RS17390 [S58_35530] or lpdA [S58_35540] or lpdA [S58_52970] or S58_RS25970 [S58_52990]

5. ATP:oxaloacetate carboxy-lyase (transphosphorylating;phosphoenolpyruvate-forming), EC 4.1.1.49
   CO(2) + ADP + phosphoenolpyruvate <-> ATP + oxaloacetate  (intracellular)
   Genes: S58_RS33715 [S58_68760] or ppc [S58_50320]

6. (S)-malate:NAD+ oxidoreductase, EC 1.1.1.299, 1.1.1.37, 1.1.1.38
   H(+) + NADH(2-) + oxaloacetate <-> NAD(+) + (S)-malate  (intracellular)
   Genes: mdh [S58_04110]

7. (S)-malate hydro-lyase (fumarate-forming), EC 4.2.1.2
   H2O + fumarate(2-) <-> (S)-malate  (intracellular)
   Genes: fumC [S58_20210] or S58_RS13100 [S58_26740]

8. (S)-Malate:NADP+ oxidoreductase(oxaloacetate-decarboxylating), EC 1.1.1.38, 1.1.1.39, 1.1.1.40, 4.1.1.3
   CO(2) + pyruvate + NADPH <-> NADP(+) + (S)-malate  (intracellular)
   Genes: S58_RS11675 [S58_23790] or S58_RS20180 [S58_41240] or S58_RS25955 [S58_52950]

9. acetyl-CoA:glyoxylate C-acetyltransferase (thioester-hydrolysing, carboxymethyl-forming), EC 2.3.3.9, 4.1.3.2
   H2O + acetyl-CoA(4-) + glyoxylate <-> H(+) + CoA + (S)-malate  (intracellular)
   Genes: S58_RS32170 [S58_65690]

10. (S)-malate:NAD+ oxidoreductase (decarboxylating), EC 1.1.1.38, 1.1.1.39, 1.1.1.40, 4.1.1.3
   NAD(+) + (S)-malate <-> NADH(2-) + CO(2) + pyruvate  (intracellular)
   Genes: S58_RS11675 [S58_23790] or S58_RS20180 [S58_41240] or S58_RS25955 [S58_52950]

11. phosphate:oxaloacetate carboxy-lyase (adding phosphate;phosphoenolpyruvate-forming), EC 4.1.1.31
   H(+) + oxaloacetate + phosphate <-> CO(2) + H2O + phosphoenolpyruvate  (intracellular)
   Genes: ppc [S58_50320] or S58_RS33715 [S58_68760]

12. pyruvate:ubiquinone oxidoreductase, EC 1.2.5.1
   H2O + pyruvate + Ubiquinone <-> CO(2) + acetate + Ubiquinol  (intracellular)
   Genes: poxB [S58_08110]

13. ATP:acetate phosphotransferase, EC 2.7.2.1, 2.7.2.15
   acetyl phosphate(2-) + ADP <-> acetate + ATP  (intracellular)
   Genes: S58_RS27845 [S58_56850]

14. ATP:acetate adenylyltransferase, EC 6.2.1.1
   H(+) + acetate + ATP <-> diphosphate(3-) + acetyl AMP  (intracellular)
   Genes: acs [S58_03540] or S58_RS06730 [S58_13670] or S58_RS21910 [S58_44790]

15. acetyl adenylate:CoA acetyltransferase, EC 6.2.1.1
   H(+) + AMP + acetyl-CoA(4-) <-> CoA + acetyl AMP  (intracellular)
   Genes: acs [S58_03540] or S58_RS06730 [S58_13670] or S58_RS21910 [S58_44790]

16. ATP:pyruvate,phosphate phosphotransferase, EC 2.7.9.1
   pyruvate + ATP + phosphate <-> H(+) + diphosphate(3-) + AMP + phosphoenolpyruvate  (intracellular)
   Genes: ppdK [S58_55000] or S58_RS27070 [S58_55280]

17. ATP:pyruvate 2-O-phosphotransferase, EC 2.7.1.40
   pyruvate + ATP <-> H(+) + ADP + phosphoenolpyruvate  (intracellular)
   Genes: pyk [S58_12950] or pyk [S58_25920] or ndk [S58_41580] or S58_RS05315 [S58_10730] or S58_RS05320 [S58_10740] or ppsA [S58_59640]

18. ATP:pyruvate,water phosphotransferase, EC 2.7.9.2
   H2O + pyruvate + ATP <-> 2 H(+) + AMP + phosphoenolpyruvate + phosphate  (intracellular)
   Genes: S58_RS05315 [S58_10730] or S58_RS05320 [S58_10740] or ppsA [S58_59640] or pyk [S58_12950] or pyk [S58_25920]

19. NTP:pyruvate O2-phosphotransferase, EC 2.7.1.40
   pyruvate + ribonucleoside triphosphate <-> ribonucleoside diphosphate + phosphoenolpyruvate  (intracellular)
   Genes: pyk [S58_12950] or pyk [S58_25920] or S58_RS05315 [S58_10730] or S58_RS05320 [S58_10740] or ppsA [S58_59640]

20. GTP:oxaloacetate carboxy-lyase (adding GTP;phosphoenolpyruvate-forming), EC 4.1.1.32
   H(+) + oxaloacetate + GTP <-> CO(2) + GDP(2-) + phosphoenolpyruvate  (intracellular)
   Genes: ppc [S58_50320] or S58_RS33715 [S58_68760]

21. pyruvate:ferredoxin 2-oxidoreductase (CoA-acetylating), EC 1.2.7.-, 1.2.7.1
   H(+) + CO(2) + reduced ferredoxin + acetyl-CoA(4-) <-> CoA + oxidized ferredoxin + pyruvate  (intracellular)
   Genes: lpdA [S58_04170] or pdhA [S58_35500] or S58_RS17380 [S58_35510] or S58_RS17390 [S58_35530] or lpdA [S58_35540] or S58_RS25140 [S58_51300] or lpdA [S58_52970] or S58_RS25970 [S58_52990] or aceE [S58_53000]

22. (S)-Lactate:ferricytochrome-c 2-oxidoreductase, EC 1.1.2.3
   2 H(+) + pyruvate + 2 ferrocytochrome c <-> (S)-lactate + 2 ferricytochrome c  (intracellular)
   Genes: S58_RS30045 [S58_61350]

23. (S)-Lactate:NAD+ oxidoreductase, EC 1.1.1.27
   H(+) + NADH(2-) + pyruvate <-> (S)-lactate + NAD(+)  (intracellular)
   Genes: S58_RS30045 [S58_61350]

24. (S)-Lactate:oxaloacetate oxidoreductase, EC 1.1.99.7
   pyruvate + (S)-malate <-> (S)-lactate + oxaloacetate  (intracellular)
   Genes: S58_RS30045 [S58_61350]

25. ITP:oxaloacetate carboxy-lyase (adding ITP; phosphoenolpyruvate-forming), EC 4.1.1.32, 4.1.1.49
   H(+) + CO(2) + phosphoenolpyruvate + IDP <-> ITP(3-) + oxaloacetate  (intracellular)
   Genes: ppc [S58_50320] or S58_RS33715 [S58_68760]

26. (S)-malate:NADP+ oxidoreductase, EC 1.1.1.299, 1.1.1.82
   H(+) + oxaloacetate + NADPH <-> NADP(+) + (S)-malate  (intracellular)
   Genes: mdh [S58_04110]

27. enzyme N6-(dihydrolipoyl)lysine:NAD+ oxidoreductase, EC 1.8.1.4
   H(+) + NADH(2-) + Enzyme N6-(lipoyl)lysine <-> dihydrolipoylprotein + NAD(+)  (intracellular)
   Genes: lpdA [S58_04170] or lpdA [S58_35540] or lpdA [S58_52970] or S58_RS02065 [S58_04140] or odhB [S58_04150] or S58_RS08890 [S58_18170] or S58_RS08895 [S58_18180] or pdhA [S58_35500] or S58_RS17380 [S58_35510] or S58_RS17390 [S58_35530] or S58_RS25140 [S58_51300] or S58_RS25970 [S58_52990] or aceE [S58_53000]

28. (R)-Lactaldehyde:NAD+ oxidoreductase, EC 1.1.1.21, 1.1.1.78, 1.1.1.79
   H(+) + NADH(2-) + methylglyoxal <-> NAD(+) + (R)-lactaldehyde  (intracellular)
   Genes: S58_RS06210 [S58_12590] or S58_RS19945 [S58_40760] or S58_RS26170 [S58_53400]

29. Acetyl-CoA:formate C-acetyltransferase, EC 1.97.1.4, 2.3.1.54
   CoA + pyruvate <-> acetyl-CoA(4-) + formate  (intracellular)
   Genes: lpdA [S58_04170] or pdhA [S58_35500] or S58_RS17380 [S58_35510] or S58_RS17390 [S58_35530] or lpdA [S58_35540] or S58_RS25140 [S58_51300] or lpdA [S58_52970] or S58_RS25970 [S58_52990] or aceE [S58_53000]

30. acetyl-CoA:3-methyl-2-oxobutanoate C-acetyltransferase (thioester-hydrolysing, carboxymethyl-forming), EC 2.3.3.13, 4.1.3.12
   H2O + acetyl-CoA(4-) + 3-methyl-2-oxobutanoate <-> H(+) + CoA + (2S)-2-isopropylmalate(2-)  (intracellular)
   Genes: S58_RS10290 [S58_20980] or cimA [S58_29780]

31. acetyl-CoA:2-oxoglutarate C-acetyltransferase (thioester-hydrolysing, carboxymethyl forming), EC 2.3.3.14, 4.1.3.21
   H2O + 2-oxoglutarate + acetyl-CoA(4-) <-> H(+) + (2R)-homocitrate + CoA  (intracellular)
   Genes: nifV [S58_23130]

32. Acetyl-CoA:carbon-dioxide ligase (ADP-forming), EC 6.4.1.2
   H(+) + malonyl-CoA(5-) + ADP + phosphate <-> acetyl-CoA(4-) + ATP + bicarbonate  (intracellular)
   Genes: accD [S58_00960] or accC [S58_36590] or accB [S58_36600] or S58_RS26485 [S58_54060] or S58_RS34485 [S58_70330]

33. Acetate:CoA ligase (ADP-forming), EC 6.2.1.13
   CoA + acetate + ATP <-> acetyl-CoA(4-) + ADP + phosphate  (intracellular)
   Genes: acs [S58_03540] or S58_RS06730 [S58_13670] or S58_RS21910 [S58_44790]

34. diphosphate:acetate phosphotransferase, EC 2.7.2.12
   acetyl phosphate(2-) + phosphate <-> diphosphate(3-) + acetate  (intracellular)
   Genes: S58_RS27845 [S58_56850]

35. Acetyl phosphate phosphohydrolase, EC 3.6.1.7
   H2O + acetyl phosphate(2-) <-> H(+) + acetate + phosphate  (intracellular)
   Genes: S58_RS15320 [S58_31250]

36. (R)-S-Lactoylglutathione methylglyoxal-lyase (isomerizing), EC 4.4.1.5
   methylglyoxal + glutathione <-> (R)-S-lactoylglutathionate(1-)  (intracellular)
   Genes: S58_RS18420 [S58_37650] or S58_RS30670 [S58_62630]

37. Succinate:ubiquinone oxidoreductase, EC 1.3.5.1
   succinate(2-) + Ubiquinone <-> Ubiquinol + fumarate(2-)  (intracellular)
   Genes: sdhC [S58_02440] or sdhD [S58_02450] or sdhA [S58_02460] or S58_RS01235 [S58_02470] or S58_RS10825 [S58_22060]

Genes: pdhA, S58_RS17380, S58_RS25140, aceE, S58_RS04565, S58_RS07760, S58_RS10010, ilvN, S58_RS16100, S58_RS19090, S58_RS24595, S58_RS28545, lpdA, S58_RS17390, S58_RS25970, pyk, ndk, S58_RS05315, S58_RS05320, ppsA, S58_RS02065, odhB, S58_RS08890, S58_RS08895, S58_RS33715, ppc, fumC, S58_RS13100, mdh, S58_RS03605, S58_RS07130, S58_RS10430, S58_RS15010, S58_RS22005, S58_RS24735, S58_RS25535, S58_RS32550, S58_RS32805, S58_RS34705, S58_RS10290, cimA, nifV, S58_RS27845, ppdK, S58_RS27070, S58_RS18420, S58_RS30670, S58_RS11675, S58_RS20180, S58_RS25955, S58_RS32170, S58_RS30045, poxB, acs, S58_RS06730, S58_RS21910, accD, accC, accB, S58_RS26485, S58_RS34485, S58_RS06210, S58_RS19945, S58_RS26170, S58_RS15320, sdhC, sdhD, sdhA, S58_RS01235, S58_RS10825